# DNA replication - Mycobacterium sp. MOTT36Y
KEGG pathway mmm03030
Organism: Mycobacterium sp. MOTT36Y (Prokaryotes > Bacteria > Actinomycetota > Mycobacterium)
Projected from a reference pathway through KEGG orthologs, so not all of it need apply to this organism.
Class: Genetic Information Processing > Replication and repair

[Genes]
ligA (W7S_18455): NAD-dependent DNA ligase LigA [K01972; EC 6.5.1.2]
W7S_00365: replicative DNA helicase [K02314; EC 5.6.2.3]
dnaG (W7S_09505): DNA primase [K02316; EC 2.7.7.101]
W7S_14875: DNA polymerase I [K02335; EC 2.7.7.7]
dnaE (W7S_15220): DNA polymerase III subunit alpha [K02337; EC 2.7.7.7]
W7S_00010: DNA polymerase III subunit beta [K02338; EC 2.7.7.7]
W7S_07780: hypothetical protein [K02340; EC 2.7.7.7]
W7S_02110: DNA polymerase III subunit delta' [K02341; EC 2.7.7.7]
W7S_01690: DNA polymerase III subunit epsilon [K02342; EC 2.7.7.7]
W7S_10695: hypothetical protein [K02342; EC 2.7.7.7]
W7S_01640: DNA polymerase III subunits gamma and tau [K02343; EC 2.7.7.7]
W7S_00350: single-stranded DNA-binding protein [K03111]
W7S_07440: hypothetical protein [K03111]
rnhB (W7S_17975): ribonuclease HII [K03470; EC 3.1.26.4]
W7S_10335: bifunctional RNase H/acid phosphatase [K22316; EC 3.1.26.4, 3.1.3.73]
W7S_23530: pe_pgrs family protein [K22316; EC 3.1.26.4, 3.1.3.73]
